Pathway: Glycerophospholipid metabolism - Staphylococcus aureus subsp. aureus Mu3 (MRSA/hetero-VISA)
KEGG pathway saw00564
Organism: Staphylococcus aureus subsp. aureus Mu3 (MRSA/hetero-VISA) (Prokaryotes > Bacteria > Bacilli > Staphylococcus)
Genes are placed on KEGG's reference pathway by orthology. The organism may not use every step.
Class: Metabolism > Lipid metabolism

Reactions:
* Phosphatidate => CDP-diacylglycerol. CTP + Phosphatidate <=> Diphosphate + CDP-diacylglycerol (R01799, EC 2.7.7.41). Catalysed by phosphatidate cytidylyltransferase: cdsA (SAHV_1251).
* 1,2-Diacyl-sn-glycerol => Phosphatidate. ATP + 1,2-Diacyl-sn-glycerol <=> ADP + Phosphatidate (R02240, EC 2.7.1.107). Catalysed by diacylglycerol kinase (ATP): SAHV_1883.
* Phosphatidylcholine => Choline phosphate + 1,2-Diacyl-sn-glycerol. Phosphatidylcholine + H2O <=> 1,2-Diacyl-sn-glycerol + Choline phosphate (R01312, EC 3.1.4.3). Catalysed by phospholipase C: SAHV_1989.
* sn-Glycero-3-phosphocholine => sn-Glycerol 3-phosphate + Choline. sn-Glycero-3-phosphocholine + H2O <=> Choline + sn-Glycerol 3-phosphate (R01030, EC 3.1.4.46). Catalysed by glycerophosphoryl diester phosphodiesterase: SAHV_1112, SAHV_0038, glpQ (SAHV_0954), SAHV_0227, SAHV_1707.
* sn-Glycerol 3-phosphate <=> Glycerone phosphate. sn-Glycerol 3-phosphate + NAD+ <=> Glycerone phosphate + NADH + H+ (R00842, EC 1.1.1.94). Catalysed by glycerol-3-phosphate dehydrogenase (NAD(P)+): gpsA (SAHV_1462).
* 1-Acyl-sn-glycerol 3-phosphate => Phosphatidate. Phosphatidate + CoA <=> 1-Acyl-sn-glycerol 3-phosphate + Acyl-CoA (R02241, EC 2.3.1.51). Catalysed by 1-acyl-sn-glycerol-3-phosphate acyltransferase: SAHV_1713.
* sn-Glycerol 1-phosphate => Heptaprenylglyceryl phosphate. sn-Glycerol 1-phosphate + all-trans-Heptaprenyl diphosphate <=> Heptaprenylglyceryl phosphate + Diphosphate (R12699, EC 2.5.1.-). Catalysed by heptaprenylglyceryl phosphate synthase: pcrB (SAHV_1891).
* Heptaprenylglycerol => Diacetylheptaprenylglycerol. Heptaprenylglycerol + 2 Acetyl-CoA <=> Diacetylheptaprenylglycerol + 2 CoA (R12701, EC 2.3.1.-). Catalysed by heptaprenylglycerol acetyltransferase: SAHV_0759.
* sn-Glycerol 3-phosphate <=> Glycerone phosphate. sn-Glycerol 3-phosphate + NADP+ <=> Glycerone phosphate + NADPH + H+ (R00844, EC 1.1.1.94). Catalysed by glycerol-3-phosphate dehydrogenase (NAD(P)+): gpsA.
* sn-Glycerol 3-phosphate <=> Glycerone phosphate. sn-Glycerol 3-phosphate + FAD <=> Glycerone phosphate + FADH2 (R00848, EC 1.1.5.3). Catalysed by glycerol-3-phosphate dehydrogenase: glpD (SAHV_1291).
* sn-Glycerol 3-phosphate => CDP-glycerol. CTP + sn-Glycerol 3-phosphate <=> Diphosphate + CDP-glycerol (R00856, EC 2.7.7.39). Catalysed by glycerol-3-phosphate cytidylyltransferase: tagD (SAHV_0638).
* sn-Glycerol 3-phosphate => 1-Acyl-sn-glycerol 3-phosphate. Acyl phosphate + sn-Glycerol 3-phosphate <=> 1-Acyl-sn-glycerol 3-phosphate + Orthophosphate (R12241, EC 2.3.1.275). Catalysed by acyl phosphate:glycerol-3-phosphate acyltransferase: SAHV_1341.
* Phosphatidylethanolamine => Ethanolamine phosphate + 1,2-Diacyl-sn-glycerol. Phosphatidylethanolamine + H2O <=> 1,2-Diacyl-sn-glycerol + Ethanolamine phosphate (R02052, EC 3.1.4.3). Catalysed by phospholipase C: SAHV_1989.
* sn-Glycero-3-phosphoethanolamine => Ethanolamine + sn-Glycerol 3-phosphate. sn-Glycero-3-phosphoethanolamine + H2O <=> Ethanolamine + sn-Glycerol 3-phosphate (R01470, EC 3.1.4.46). Catalysed by glycerophosphoryl diester phosphodiesterase: SAHV_1112, SAHV_0038, glpQ, SAHV_0227, SAHV_1707.
* CDP-diacylglycerol => Phosphatidylglycerophosphate. CDP-diacylglycerol + sn-Glycerol 3-phosphate <=> CMP + Phosphatidylglycerophosphate (R01801, EC 2.7.8.5). Catalysed by CDP-diacylglycerol---glycerol-3-phosphate 3-phosphatidyltransferase: pgsA (SAHV_1273).
* Phosphatidylglycerol => 1,2-Diacyl-sn-glycerol + 1,2-Diacyl-sn-glycerol. Phosphatidylglycerol + H2O <=> 1,2-Diacyl-sn-glycerol + sn-Glycerol 3-phosphate (R02027, EC 3.1.4.3). Catalysed by phospholipase C: SAHV_1989.
* Phosphatidylglycerol => Cardiolipin. 2 Phosphatidylglycerol <=> Cardiolipin + Glycerol (R07390, EC 2.7.8.-). Catalysed by cardiolipin synthase A/B: SAHV_1306, SAHV_2073.

Other genes on the map:
* SAHV_1751: lysophospholipase homolog [K01048; EC 3.1.1.5]
